One subsystem of allOutput (diCenzo-GC/S_meliloti_pSymA_swapping), a genome-scale metabolic model of an organism or community that the file does not name: 19 reactions and 20 genes.
The model file names no subsystems; reactions are grouped by the subsystem or pathway that their identifiers have in BiGG, VMH, KEGG or MetaCyc, so a group may be only a fragment of its pathway.

1. L-Aspartate:2-oxoglutarate aminotransferase, EC 2.6.1.57, 2.6.1.78
   Oxaloacetate + Pretyrosine <-> L-Aspartate + Prephenate  (cytosol)
   Genes: (smc02393 or smc00710 or Annotated_BL225C.CDS.11992) or ((smc02393 or smc00710))

2. Prephenate hydro-lyase (decarboxylating), EC 4.2.1.51, 4.2.1.91
   H+ + Prephenate -> H2O + CO2 + Phenylpyruvate  (cytosol)
   Genes: smc02899 or (smc02899)

3. Prephenate:NAD+ oxidoreductase(decarboxylating), EC 1.3.1.12
   NAD + Prephenate -> NADH + CO2 + p-hydroxyphenylpyruvate  (cytosol)
   Genes: smc00711 or (smc00711)

4. Prephenate:NADP+ oxidoreductase(decarboxylating), EC 1.3.1.13
   NADP + Prephenate -> NADPH + CO2 + p-hydroxyphenylpyruvate  (cytosol)
   Genes: smc00711 or (smc00711)

5. Phosphoenolpyruvate:D-erythrose-4-phosphate, EC 2.5.1.54, 4.1.2.15
   H2O + Phosphoenolpyruvate + D-Erythrose4-phosphate -> H+ + Phosphate + DAHP  (cytosol)
   Genes: smc00155 or (smc00155)

6. 2-Dehydro-3-deoxy-D-arabino-heptonate 7-phosphate phosphate-lyase, EC 4.2.3.4
   DAHP -> H+ + Phosphate + 5-Dehydroquinate  (cytosol)
   Genes: smc00696 or (smc00696)

7. 3-Dehydroquinate hydro-lyase, EC 4.2.1.10
   5-Dehydroquinate -> H2O + 3-Dehydroshikimate  (cytosol)
   Genes: smc01343 or (smc01343)

8. Shikimate:NADP+ 5-oxidoreductase, EC 1.1.1.25, 1.1.1.282
   NADP + Shikimate <-> NADPH + H+ + 3-Dehydroshikimate  (cytosol)
   Genes: (smc02791 or smb20037) or ((smc02791))

9. ATP:shikimate 3-phosphotransferase, EC 2.7.1.71
   ATP + Shikimate <-> ADP + 3-phosphoshikimate  (cytosol)
   Genes: smc00695 or (smc00695)

10. Phosphoenolpyruvate:3-phosphoshikimate, EC 2.5.1.19
   Phosphoenolpyruvate + 3-phosphoshikimate -> H+ + Phosphate + 5-O--1-Carboxyvinyl-3-phosphoshikimate  (cytosol)
   Genes: smc00333 or (smc00333)

11. 5-O-(1-Carboxyvinyl)-3-phosphoshikimate phosphate-lyase, EC 4.2.3.5
   5-O--1-Carboxyvinyl-3-phosphoshikimate -> H+ + Phosphate + Chorismate  (cytosol)
   Genes: smc00007 or (smc00007)

12. Chorismate pyruvate-lyase (amino-accepting), EC 4.1.3.27
   NH3 + Chorismate -> H2O + H+ + Pyruvate + Anthranilate  (cytosol)
   Genes: (smc02725 and smc02725) or ((smc02725 and smc02725))

13. N-(5-Phospho-D-ribosyl)anthranilate:pyrophosphate, EC 2.4.2.18
   PRPP + Anthranilate -> PPi + N-5-phosphoribosyl-anthranilate  (cytosol)
   Genes: smc00235 or (smc00235)

14. N-(5-Phospho-beta-D-ribosyl)anthranilate ketol-isomerase, EC 5.3.1.24
   N-5-phosphoribosyl-anthranilate <-> 1-(2-carboxyphenylamino)-1-deoxyribulose 5-phosphate  (cytosol)
   Genes: smc02767 or (smc02767)

15. 1-(2-Carboxyphenylamino)-1-deoxy-D-ribulose-5-phosphate, EC 4.1.1.48
   H+ + 1-(2-carboxyphenylamino)-1-deoxyribulose 5-phosphate -> H2O + CO2 + Indoleglycerol phosphate  (cytosol)
   Genes: smc00236 or (smc00236)

16. (1S,2R)-1-C-(indol-3-yl)glycerol 3-phosphate, EC 4.1.2.8, 4.2.1.20
   Indoleglycerol phosphate <-> indol + Glyceraldehyde3-phosphate  (cytosol)
   Genes: (smc02765 and smc02766) or ((smc02765 and smc02766))

17. L-Serine hydro-lyase (adding indoleglycerol-phosphate), EC 4.2.1.122, 4.2.1.20
   L-Serine + indol -> H2O + L-Tryptophan  (cytosol)
   Genes: (smc02765 and smc02766) or ((smc02765 and smc02766))

18. Chorismate pyruvate-lyase (amino-accepting), EC 4.1.3.27
   L-Glutamine + Chorismate -> H+ + Pyruvate + L-Glutamate + Anthranilate  (cytosol)
   Genes: (smc02725 and smc02725) or ((smc02725 and smc02725))

19. Chorismate pyruvatemutase, EC 5.4.99.5
   Chorismate -> Prephenate  (cytosol)
   Genes: smc03858 or smc03858

Genes: smc02765, smc02766, smc02725, smc00235, smc02899, smc00007, smc03858, smc00711, smc02393, smc00710, Annotated_BL225C.CDS.11992, smc00155, smc00695, smc02791, smb20037, smc00696, smc01343, smc00333, smc00236, smc02767

Subsystem: Phenylalanine, tyrosine and tryptophan biosynthesis